Cysteine Metabolism in an organism or community that the file does not name
Subsystem of YK0002 (franciscozorrilla/melanie_screen_GEMs), a genome-scale metabolic model of an organism or community that the file does not name. It holds 12 reactions and 12 genes.
The model file names no subsystems; reactions are grouped by the subsystem or pathway that their identifiers have in BiGG, VMH, KEGG or MetaCyc, so a group may be only a fragment of its pathway.

reaction | equation | compartment | EC | gene rule | PMID
AMPTASECG: Alanyl aminopeptidase (cys-gly) | Cys-Gly + H2O => L-Cysteine + Glycine | cytosol | 3.4.13.18 | NZ_CP030105_1_1508 or NZ_CP030105_1_417 | -
AHSERL4: Cysteine synthase  Thiosulfate | O-Acetyl-L-serine + Reduced thioredoxin + Thiosulfate <=> Acetate + L-Cysteine + H+ + Sulfite + Oxidized thioredoxin | cytosol | 2.5.1.47, 2.5.1.49, 4.2.99.8 | - | -
CYSDS: Cysteine Desulfhydrase | L-Cysteine + H2O => Hydrogen sulfide + Ammonium + Pyruvate | cytosol | 4.4.1.8 | NZ_CP030105_1_2887 | -
CYSS: Cysteine synthase | O-Acetyl-L-serine + Hydrogen sulfide => Acetate + L-Cysteine + H+ | cytosol | 2.5.1.65 | NZ_CP030105_1_2888 | -
CYSDSF: Cysteine desulfurase | L-Cysteine => L-Alanine + Sulfur | cytosol | - | NZ_CP030105_1_1508 | -
SADT2: Sulfate adenyltransferase | ATP + GTP + H2O + Sulfate => Adenosine 5'-phosphosulfate + GDP + Phosphate + Diphosphate | cytosol | 2.7.7.4 | NZ_CP030105_1_1461 or NZ_CP030105_1_2222 | -
ADSK: Adenylyl-sulfate kinase | Adenosine 5'-phosphosulfate + ATP => ADP + H+ + 3'-Phosphoadenylyl sulfate | cytosol | 2.7.1.25 | NZ_CP030105_1_623 or NZ_CP030105_1_813 | -
PAPSR: Phosphoadenylyl-sulfate reductase (thioredoxin) | 3'-Phosphoadenylyl sulfate + Reduced thioredoxin => 2 H+ + Adenosine 3',5'-bisphosphate + Sulfite + Oxidized thioredoxin | cytosol | 1.8.4.8 | NZ_CP030105_1_1593 | -
BPNT: 3',5'-bisphosphate nucleotidase | H2O + Adenosine 3',5'-bisphosphate => AMP + Phosphate | cytosol | 3.1.3.7 | - | -
SERAT: Serine O-acetyltransferase | Acetyl-CoA + L-Serine <=> O-Acetyl-L-serine + CoA | cytosol | 2.3.1.30 | NZ_CP030105_1_2886 | -
SLCYSS: O-acetyl-L-serine sulfhydrylase | O-Acetyl-L-serine + Thiosulfate => Acetate + S-Sulfo-L-cysteine | cytosol | 2.5.1.47 | NZ_CP030105_1_1818 or NZ_CP030105_1_94 | -
SCYSSL: S-sulfo-L-cysteine sulfite lyase | 2 Reduced glutathione + S-Sulfo-L-cysteine => L-Cysteine + Oxidized glutathione + H+ + Sulfite | cytosol | - | - | -